AGORA2 Escherichia coli KTE114: Others
Organism: Escherichia coli KTE114
4 reactions and 4 genes.

- L-Carnitinyl-CoA <=> crotonobetainyl-CoA + H2O in the cytosol. Carnityl-CoA dehydratse (EC 4.2.1.149), encoded by WC5_RS11680. MetaNetX MNXR20191.
- 2,3-Dihydroxybenzoate + ATP + H+ => (2,3-Dihydroxybenzoyl)adenylate + Diphosphate in the cytosol. 2,3-dihydroxybenzoate adenylate synthase (EC 2.7.7.58), encoded by WC5_RS09210. MetaNetX MNXR1543.
- NADP+ + Protein dithiol <=> H+ + NADPH + Protein disulfide in the cytosol. NADPH protein-disulfide oxidoreductase, encoded by WC5_RS16810. MetaNetX MNXR7442.
- H2O + Peptide-L-methionine + Oxidized thioredoxin <=> Peptide-L-methionine (R)-S-oxide + Reduced thioredoxin in the cytosol. Peptide-methionine thioredoxin-disulfide S-oxidoreductase, encoded by WC5_RS06255. MetaNetX MNXR85179.

Genes: WC5_RS11680, WC5_RS09210, WC5_RS16810, WC5_RS06255